One subsystem of 40091.23 (emmamglass/PATHGENN), a genome-scale metabolic model of Helcococcus kunzii: 5 reactions and 2 genes.
The model file names no subsystems; reactions are grouped by the subsystem or pathway that their identifiers have in BiGG, VMH, KEGG or MetaCyc, so a group may be only a fragment of its pathway.
Gene identifiers with a prefix, such as dia:Dtpsy_1592, appear to be sequence matches in KEGG and can belong to other species.

- 1,3,4,6-Tetrachloro-1,4-cyclohexadiene + H2O <=> H+ + Cl- + 2,4,5-Trichloro-2,5-cyclohexadiene-1-ol in the cytosol. 1,3,4,6-Tetrachloro-1,4-cyclohexadiene chlorohydrolase (EC 3.8.1.5), encoded by dia:Dtpsy_1592.
- 2,4,5-Trichloro-2,5-cyclohexadiene-1-ol + H2O <=> Cl- + 2,5-Dichloro-2,5-cyclohexadiene-1,4-diol + H+ in the cytosol. LINB2-RXN (EC 3.8.1.5), encoded by dia:Dtpsy_1592.
- beta-BHC + H2O <=> beta-2,3,4,5,6-Pentachlorocyclohexanol + H+ + Cl- in the cytosol. beta-hexachlorocyclohexane halidohydrolase (EC 3.8.1.5), encoded by dia:Dtpsy_1592.
- H2O + beta-2,3,4,5,6-Pentachlorocyclohexanol <=> beta-2,3,5,6-Tetrachloro-1,4-cyclohexanediol + H+ + Cl- in the cytosol. beta-2,3,4,5,6-Pentachlorocyclohexanol halidohydrolase (EC 3.8.1.5), encoded by dia:Dtpsy_1592.
- 4-Chlorocatechol + O2 => 5-Chloro-2-hydroxymuconic semialdehyde + H+ in the cytosol. rxn03706 (EC 1.13.11.2), encoded by marr:BKP56_12390.

Genes: dia:Dtpsy_1592, marr:BKP56_12390

Subsystem: Chlorocyclohexane and chlorobenzene degradation